Transport in Prevotella denticola F0289
Subsystem of KBase model GCF_000193395.1, a genome-scale metabolic model of Prevotella denticola F0289. It holds 30 reactions and 16 genes.
The model file names no subsystems; reactions are grouped by the subsystem or pathway that their identifiers have in BiGG, VMH, KEGG or MetaCyc, so a group may be only a fragment of its pathway.

1. ADNt2r
   H+ [extracellular space] + Adenosine [extracellular space] <-> H+ [cytosol] + Adenosine [cytosol]
   Genes: HMPREF9137_RS10280

2. Lead (Pb+2) ABC transporter
   H2O [cytosol] + ATP [cytosol] + Pb [cytosol] -> ADP [cytosol] + Phosphate [cytosol] + H+ [cytosol] + Pb [extracellular space]
   Genes: HMPREF9137_RS07705 and HMPREF9137_RS01910

3. deoxyuridine transport in via proton symport
   H+ [extracellular space] + Deoxyuridine [extracellular space] <-> H+ [cytosol] + Deoxyuridine [cytosol]
   Genes: HMPREF9137_RS10280

4. INSt2r
   H+ [extracellular space] + Inosine [extracellular space] <-> H+ [cytosol] + Inosine [cytosol]
   Genes: HMPREF9137_RS10280

5. Transport of cytidine, extracellular
   H+ [extracellular space] + Cytidine [extracellular space] <-> H+ [cytosol] + Cytidine [cytosol]
   Genes: HMPREF9137_RS10280

6. Transport of thymidine, extracellular
   H+ [extracellular space] + Thymidine [extracellular space] <-> H+ [cytosol] + Thymidine [cytosol]
   Genes: HMPREF9137_RS10280

7. chromate transport out via proton antiport, EC 2.A.51.-.-
   H+ [extracellular space] + chromate [cytosol] <-> H+ [cytosol] + chromate [extracellular space]
   Genes: HMPREF9137_RS03910 and HMPREF9137_RS03905

8. cytochrome oxidase bo3 (ubiquinol-8: 2.5 protons)
   0.5 O2 [cytosol] + 2.5 H+ [cytosol] + Ubiquinol-8 [cytosol] -> H2O [cytosol] + 2.5 H+ [extracellular space] + Ubiquinone-8 [cytosol]
   Genes: (HMPREF9137_RS05420 and HMPREF9137_RS05415) or HMPREF9137_RS02805

9. Transport of deoxyadenosine, extracellular
   H+ [extracellular space] + Deoxyadenosine [extracellular space] <-> H+ [cytosol] + Deoxyadenosine [cytosol]
   Genes: HMPREF9137_RS10280

10. Transport of deoxycytidine, extracellular
   H+ [extracellular space] + Deoxycytidine [extracellular space] <-> H+ [cytosol] + Deoxycytidine [cytosol]
   Genes: HMPREF9137_RS10280

11. deoxyguanosine transport in via proton symport
   H+ [extracellular space] + Deoxyguanosine [extracellular space] <-> H+ [cytosol] + Deoxyguanosine [cytosol]
   Genes: HMPREF9137_RS10280

12. Xanthine ion-coupled transport, EC 2.A.40.-.-
   H+ [extracellular space] + XAN [extracellular space] <-> H+ [cytosol] + XAN [cytosol]
   Genes: HMPREF9137_RS04875

13. deoxyinosine transport in via proton symport
   H+ [extracellular space] + Deoxyinosine [extracellular space] <-> H+ [cytosol] + Deoxyinosine [cytosol]
   Genes: HMPREF9137_RS10280

14. ATP phosphohydrolase (vitamin B12-importing), EC 3.6.3.33
   H2O [cytosol] + ATP [cytosol] + Vitamin B12r [extracellular space] -> ADP [cytosol] + Phosphate [cytosol] + H+ [cytosol] + Vitamin B12r [cytosol]
   Genes: HMPREF9137_RS06205 and HMPREF9137_RS06210

15. Mg2+-importing ATPase, EC 3.6.3.2, 7.2.2.m
   H2O [cytosol] + ATP [cytosol] + Mg [extracellular space] -> ADP [cytosol] + Phosphate [cytosol] + H+ [cytosol] + Mg [cytosol]

16. ZN2t4
   Zn2+ [cytosol] + H+ [extracellular space] + K+ [extracellular space] <-> Zn2+ [extracellular space] + H+ [cytosol] + K+ [cytosol]
   Genes: HMPREF9137_RS05625

17. Proton sodium antiport
   H+ [cytosol] + Na+ [extracellular space] <-> H+ [extracellular space] + Na+ [cytosol]
   Genes: HMPREF9137_RS01210 or HMPREF9137_RS01210

18. Guanosine ion-coupled transport
   H+ [extracellular space] + Guanosine [extracellular space] <-> H+ [cytosol] + Guanosine [cytosol]
   Genes: HMPREF9137_RS10280

19. chlorideion transport out via diffusion
   Cl- [cytosol] <-> Cl- [extracellular space]
   Genes: HMPREF9137_RS06965

20. cadminum transport out via antiport
   H+ [extracellular space] + K+ [extracellular space] + Cd2+ [cytosol] <-> H+ [cytosol] + K+ [cytosol] + Cd2+ [extracellular space]
   Genes: HMPREF9137_RS05625

21. Hypoxanthine ion-coupled transport
   H+ [extracellular space] + HYXN [extracellular space] <-> H+ [cytosol] + HYXN [cytosol]
   Genes: HMPREF9137_RS06530

22. O2 transport via diffusion
   O2 [extracellular space] <-> O2 [cytosol]

23. Vitamin ABC transport
   H2O [cytosol] + ATP [cytosol] + Vitamin B12 [extracellular space] -> ADP [cytosol] + Phosphate [cytosol] + H+ [cytosol] + Vitamin B12 [cytosol]
   Genes: HMPREF9137_RS06205 and HMPREF9137_RS06210

24. Uracil permease, EC 2.A.40.-.-
   H+ [extracellular space] + Uracil [extracellular space] <-> H+ [cytosol] + Uracil [cytosol]
   Genes: HMPREF9137_RS06195

25. CO2 transporter via diffusion
   CO2 [extracellular space] <-> CO2 [cytosol]

26. cobalt transport in/out via permease (no H+)
   Co2+ [extracellular space] -> Co2+ [cytosol]

27. Ammonia transport via diffusion
   NH3 [extracellular space] -> NH3 [cytosol]

28. sulfate transport in via proton symport, EC 2.A.53.-.-
   Sulfate [extracellular space] + H+ [extracellular space] -> Sulfate [cytosol] + H+ [cytosol]

29. Copper transport via ABC system
   H2O [cytosol] + ATP [cytosol] + Cu2+ [extracellular space] -> ADP [cytosol] + Phosphate [cytosol] + Cu2+ [cytosol] + H+ [cytosol]
   Genes: HMPREF9137_RS07705 and HMPREF9137_RS01910

30. Copper-transporting ATPase, EC 3.6.3.-, 3.6.3.4, 3.A.3.-.-
   H2O [cytosol] + ATP [cytosol] + Cu2+ [cytosol] -> ADP [cytosol] + Phosphate [cytosol] + Cu2+ [extracellular space] + H+ [cytosol]
   Genes: HMPREF9137_RS07705 and HMPREF9137_RS01910

Genes: HMPREF9137_RS10280, HMPREF9137_RS07705, HMPREF9137_RS01910, HMPREF9137_RS03910, HMPREF9137_RS03905, HMPREF9137_RS05420, HMPREF9137_RS05415, HMPREF9137_RS02805, HMPREF9137_RS04875, HMPREF9137_RS06205, HMPREF9137_RS06210, HMPREF9137_RS05625, HMPREF9137_RS01210, HMPREF9137_RS06965, HMPREF9137_RS06530, HMPREF9137_RS06195